Peptide metabolism in Staphylococcus aureus subsp aureus JH9
Subsystem of AGORA2 Staphylococcus aureus subsp aureus JH9, a genome-scale metabolic model of Staphylococcus aureus subsp aureus JH9, version 2.01. It holds 18 reactions and 3 genes.

1. Hydrolysis of L-alanyl-L-aspartate (ALAASP1c), EC 3.4.11.23
   L-alanyl-L-aspartate + Water ⇌ L-alanine + L-aspartate  (cytosol)
   Genes: SAURJH9_RS10545 or SAURJH9_RS05035 or SAURJH9_RS08470
   MetaNetX MNXR63966

2. Hydrolysis of L-alanyl-L-glutamine (ALAGLN1c), EC 3.4.11.23
   L-alanyl-L-glutamine + Water ⇌ L-alanine + L-glutamine  (cytosol)
   Genes: SAURJH9_RS10545 or SAURJH9_RS05035 or SAURJH9_RS08470
   MetaNetX MNXR63967

3. Hydrolysis of L-alanyl-L-glutamate (ALAGLU1c), EC 3.4.11.23
   L-alanyl-L-glutamate + Water ⇌ L-alanine + L-glutamate  (cytosol)
   Genes: SAURJH9_RS10545 or SAURJH9_RS05035 or SAURJH9_RS08470
   MetaNetX MNXR46338

4. Hydrolysis of L-alanylglycine (ALAGLY1c), EC 3.4.11.23
   L-alanylglycine + Water ⇌ L-alanine + Glycine  (cytosol)
   Genes: SAURJH9_RS10545 or SAURJH9_RS05035 or SAURJH9_RS08470
   MetaNetX MNXR63968

5. Hydrolysis of L-alanyl-L-histidine (ALAHIS1c), EC 3.4.11.23
   L-alanyl-L-histidine + Water ⇌ L-alanine + L-histidine  (cytosol)
   Genes: SAURJH9_RS10545 or SAURJH9_RS05035 or SAURJH9_RS08470
   MetaNetX MNXR63969

6. Hydrolysis of L-alanyl-L-leucine (ALALEU1c), EC 3.4.11.23
   L-alanyl-L-leucine + Water ⇌ L-alanine + L-leucine  (cytosol)
   Genes: SAURJH9_RS10545 or SAURJH9_RS05035 or SAURJH9_RS08470
   MetaNetX MNXR14387

7. Hydrolysis of L-alanyl-L-threonine (ALATHR1c), EC 3.4.11.23
   L-alanyl-L-threonine + Water ⇌ L-alanine + L-threonine  (cytosol)
   Genes: SAURJH9_RS10545 or SAURJH9_RS05035 or SAURJH9_RS08470
   MetaNetX MNXR80879

8. Hydrolysis of L-methionyl-L-alanine (METALA1c), EC 3.4.11.23
   Water + L-methionyl-L-alanine ⇌ L-alanine + L-methionine  (cytosol)
   Genes: SAURJH9_RS10545 or SAURJH9_RS05035 or SAURJH9_RS08470
   MetaNetX MNXR80876

9. Hydrolysis of Glycyl-L-methionine (GLYMET1c), EC 3.4.11.23
   Glycyl-L-methionine + Water ⇌ Glycine + L-methionine  (cytosol)
   Genes: SAURJH9_RS10545 or SAURJH9_RS05035 or SAURJH9_RS08470
   MetaNetX MNXR63965

10. Hydrolysis of Glycyl-L-asparagine (GLYASN1c), EC 3.4.11.23
   Glycyl-L-asparagine + Water ⇌ L-asparagine + Glycine  (cytosol)
   Genes: SAURJH9_RS10545 or SAURJH9_RS05035 or SAURJH9_RS08470
   MetaNetX MNXR63971

11. Hydrolysis of Glycyl-L-aspartate (GLYASP1c), EC 3.4.11.23
   Glycyl-L-aspartate + Water ⇌ L-aspartate + Glycine  (cytosol)
   Genes: SAURJH9_RS10545 or SAURJH9_RS05035 or SAURJH9_RS08470
   MetaNetX MNXR63975

12. Hydrolysis of Glycyl-L-glutamine (GLYGLN1c), EC 3.4.11.23
   Glycyl-L-glutamine + Water ⇌ L-glutamine + Glycine  (cytosol)
   Genes: SAURJH9_RS10545 or SAURJH9_RS05035 or SAURJH9_RS08470
   MetaNetX MNXR63972

13. Hydrolysis of Glycyl-L-glutamate (GLYGLU1c), EC 3.4.11.23
   Glycyl-L-glutamate + Water ⇌ L-glutamate + Glycine  (cytosol)
   Genes: SAURJH9_RS10545 or SAURJH9_RS05035 or SAURJH9_RS08470
   MetaNetX MNXR63973

14. Hydrolysis of Glycylleucine (GLYLEUHYDROc), EC 3.4.11.2
   Glycylleucine + Water ⇌ Glycine + L-leucine  (cytosol)
   Genes: SAURJH9_RS10545 or SAURJH9_RS05035 or SAURJH9_RS08470
   MetaNetX MNXR100349

15. Hydrolysis of Glycylphenylalanine (GLYPHEHYc), EC 3.4.11.2
   Glycylphenylalanine + Water ⇌ Glycine + L-phenylalanine  (cytosol)
   Genes: SAURJH9_RS10545 or SAURJH9_RS05035 or SAURJH9_RS08470
   MetaNetX MNXR100357

16. Hydrolysis of Prolylglycine (GLYPROPRO1c), EC 3.4.13.18
   Glycylproline + Water ⇌ Glycine + L-proline  (cytosol)
   Genes: SAURJH9_RS10545 or SAURJH9_RS05035 or SAURJH9_RS08470
   MetaNetX MNXR100360

17. Hydrolysis of Glycyl-L-tyrosine (GLYTYR1c), EC 3.4.11.23
   Glycyl-L-tyrosine + Water ⇌ Glycine + L-tyrosine  (cytosol)
   Genes: SAURJH9_RS10545 or SAURJH9_RS05035 or SAURJH9_RS08470
   MetaNetX MNXR29607

18. Gly-Cys aminopeptidase (AMPTASEGC)
   Gly-Cys + Water → L-cysteine + Glycine  (cytosol)
   Genes: SAURJH9_RS10545 or SAURJH9_RS05035 or SAURJH9_RS08470
   MetaNetX MNXR29604